Organism: Homo sapiens
Category: Metabolic

## Steps
1. NADH + Dihydroxyacetone phosphate + Hydrogen Ion => NAD + Glycerol 3-phosphate; catalysed by Glycerol-3-phosphate dehydrogenase [NAD(+)], cytoplasmic (GPD1)
2. Tetradecanoyl-CoA + Glycerol 3-phosphate => Coenzyme A + LPA(14:0/0:0); catalysed by Glycerol-3-phosphate acyltransferase 1, mitochondrial (GPAM)
3. LPA(14:0/0:0) + Palmitoleyl-CoA => Coenzyme A + PA(14:0/16:1(9Z)); catalysed by 1-acyl-sn-glycerol-3-phosphate acyltransferase alpha (AGPAT1)
4. Water + PA(14:0/16:1(9Z)) => DG(14:0/16:1(9Z)/0:0) + Phosphate; catalysed by Phosphatidate phosphatase LPIN1 (LPIN1)
5. gamma-Linolenoyl-CoA + DG(14:0/16:1(9Z)/0:0) => Coenzyme A + TG(14:0/16:1(9Z)/18:3(6Z,9Z,12Z)); catalysed by Diacylglycerol O-acyltransferase 1 (DGAT1)

## Linked pathways
Glycolysis via Dihydroxyacetone phosphate

## Proteins
Glycerol-3-phosphate acyltransferase 1, mitochondrial (GPAM, Q9HCL2); Glycerol-3-phosphate dehydrogenase [NAD(+)], cytoplasmic (GPD1, P21695); 1-acyl-sn-glycerol-3-phosphate acyltransferase alpha (AGPAT1, Q99943); Diacylglycerol O-acyltransferase 1 (DGAT1, O75907); Phosphatidate phosphatase LPIN1 (LPIN1, Q14693)

## Metabolites
Coenzyme A; DG(14:0/16:1(9Z)/0:0); Dihydroxyacetone phosphate; Glycerol 3-phosphate; Hydrogen Ion; LPA(14:0/0:0); NAD; NADH; PA(14:0/16:1(9Z)); Palmitoleyl-CoA; Phosphate; TG(14:0/16:1(9Z)/18:3(6Z,9Z,12Z)); Tetradecanoyl-CoA; Water; gamma-Linolenoyl-CoA

## Summary
A triglyceride (TG, triacylglycerol, TAG, or triacylglyceride) is an ester derived from glycerol and three fatty acids. Triglycerides are the main constituents of body fat in humans and other animals, as well as vegetable fat. They are also present in the blood to enable the bidirectional transference of adipose fat and blood glucose from the liver, and are a major component of human skin oils. (Wikipedia) De novo biosynthesis of triglycerides is also known as the phosphatidic acid pathway, and it is mainly associated with the liver and adipose tissue. All membrane-localized enzymes are coloured dark green in the image. First, dihydroxyacetone phosphate (or glycerone phosphate) from glycolysis is used by the cytosolic enzyme glycerol-3-phosphate dehydrogenase [NAD(+)] to synthesize sn-glycerol 3-phosphate. Second, the mitochondrial outer membrane enzyme glycerol-3-phosphate acyltransferase esterifies an acyl-group to the sn-1 position of sn-glycerol 3-phosphate to form 1-acyl-sn-glycerol 3-phosphate (lysophosphatidic acid or LPA). The next three steps are localized to the endoplasmic reticulum membrane. The enzyme 1-acyl-sn-glycerol-3-phosphate acyltransferase converts LPA into phosphatidic acid (1,2-diacyl-sn-glycerol 3-phosphate) by esterifying an acyl-group to the sn-2 position of the glycerol backbone. Next, magnesium-dependent phosphatidate phosphatase catalyzes the conversion of phosphatidic acid into diacylglycerol. Last, the enzyme diacylglycerol O-acyltransferase synthesizes triacylglycerol from diacylglycerol and a fatty acyl-CoA.

## References
PMID 18238778, PMID 21873652, PMID 16214399, PMID 8944226, PMID 24549054, PMID 7772607, PMID 14702039, PMID 17974005

Pathway: De Novo Triacylglycerol Biosynthesis TG(14:0/16:1(9Z)/18:3(6Z,9Z,12Z)) (SMP0016426, PW017301)